# Cardiolipin Biosynthesis CL(13:0/i-13:0/18:2(9Z,11Z)/23:0) (SMP0271489)

Organism: Mus musculus
Category: Metabolite Pathway / Metabolic

## Summary
Cardiolipin (CL) is an important component of the inner mitochondrial membrane where it constitutes about 20% of the total lipid composition. It is essential for the optimal function of numerous enzymes that are involved in mitochondrial energy metabolism (Wikipedia). Cardiolipin biosynthesis occurs mainly in the mitochondria, but there also exists an alternative synthesis route for CDP-diacylglycerol that takes place in the endoplasmic reticulum. This second route may supplement this pathway. All membrane-localized enzymes are coloured dark green in the image. First, dihydroxyacetone phosphate (or glycerone phosphate) from glycolysis is used by the cytosolic enzyme glycerol-3-phosphate dehydrogenase [NAD(+)] to synthesize sn-glycerol 3-phosphate. Second, the mitochondrial outer membrane enzyme glycerol-3-phosphate acyltransferase esterifies an acyl-group to the sn-1 position of sn-glycerol 3-phosphate to form 1-acyl-sn-glycerol 3-phosphate (lysophosphatidic acid or LPA). Third, the enzyme 1-acyl-sn-glycerol-3-phosphate acyltransferase converts LPA into phosphatidic acid (PA or 1,2-diacyl-sn-glycerol 3-phosphate) by esterifying an acyl-group to the sn-2 position of the glycerol backbone. PA is then transferred to the inner mitochondrial membrane to continue cardiolipin synthesis. Fourth, magnesium-dependent phosphatidate cytidylyltransferase catalyzes the conversion of PA into CDP-diacylglycerol. Fifth, CDP-diacylglycerol--glycerol-3-phosphate 3-phosphatidyltransferase synthesizes phosphatidylglycerophosphate (PGP). Sixth, phosphatidylglycerophosphatase and protein-tyrosine phosphatase dephosphorylates PGP to form phosphatidylglycerol (PG). Last, cardiolipin synthase catalyzes the synthesis of cardiolipin by transferring a phosphatidyl group from a second CDP-diacylglycerol to PG. It requires a divalent metal cation cofactor.

## References
PMID 3027100, PMID 3755721, PMID 3015943, PMID 1721057, PMID 16682971, PMID 16141072